One subsystem of bin5.fa_assembly.RAST.mdl (vicru93/Community-scale-metabolic-modelling-in-AD), a genome-scale metabolic model of an organism or community that the file does not name: 14 reactions and 15 genes.
The model file names no subsystems; reactions are grouped by the subsystem or pathway that their identifiers have in BiGG, VMH, KEGG or MetaCyc, so a group may be only a fragment of its pathway.

1. L-Tyrosine:2-oxoglutarate aminotransferase, EC 2.6.1.1, 2.6.1.57, 2.6.1.9, 2.6.1.5
   2-Oxoglutarate + L-Tyrosine <-> L-Glutamate + p-hydroxyphenylpyruvate  (cytosol)
   Genes: (bin5.fa_assembly.RAST.CDS.2559_mRNA and bin5.fa_assembly.RAST.CDS.955 and bin5.fa_assembly.RAST.CDS.2613_mRNA and bin5.fa_assembly.RAST.CDS.2559 and bin5.fa_assembly.RAST.CDS.2014 and bin5.fa_assembly.RAST.CDS.1246_mRNA and bin5.fa_assembly.RAST.CDS.2613 and bin5.fa_assembly.RAST.CDS.2041 and bin5.fa_assembly.RAST.CDS.2014_mRNA and bin5.fa_assembly.RAST.CDS.1246 and bin5.fa_assembly.RAST.CDS.955_mRNA and bin5.fa_assembly.RAST.CDS.2665 and bin5.fa_assembly.RAST.CDS.1475) or (bin5.fa_assembly.RAST.CDS.26 and bin5.fa_assembly.RAST.CDS.26_mRNA)
   Rhea 15096; KEGG R00734; MetaNetX MNXR105000

2. rxn03397_c0, EC 2.1.1.201
   2-Octaprenyl-6-methoxy-1,4-benzoquinone + S-Adenosyl-L-methionine -> 2-Octaprenyl-3-methyl-6-methoxy-1,4-benzoquinone + S-Adenosyl-homocysteine + H+  (cytosol)
   Rhea 44755, 27775; KEGG R04990; MetaNetX MNXR105158

3. 2-Octaprenyl-3-methyl-6-methoxy-1,4-benzoquinone ,NADPH2:oxygen oxidoreductase, EC 1.14.13.-
   NADPH + O2 + H+ + 2-Octaprenyl-3-methyl-6-methoxy-1,4-benzoquinone -> H2O + NADP + 2-Octaprenyl-3-methyl-5-hydroxy-6-methoxy-1,4-benzoquinone  (cytosol)
   KEGG R06146; MetaNetX MNXR110037

4. 3-demethylubiquinone-9 3-o-methyltransferase, EC 2.1.1.64
   2-Octaprenyl-3-methyl-5-hydroxy-6-methoxy-1,4-benzoquinone + S-Adenosyl-L-methionine -> S-Adenosyl-homocysteine + H+ + Ubiquinone-8  (cytosol)
   Rhea 28680; KEGG R05614; MetaNetX MNXR109714

5. chorismate pyruvate-lyase (4-hydroxybenzoate-forming), EC 4.1.3.40
   Chorismate -> 4-Hydroxybenzoate + Pyruvate  (cytosol)
   Rhea 16506, 16508; KEGG R01302; MetaNetX MNXR96711

6. all-trans-octaprenyl-diphosphate:4-hydroxybenzoate 3-octaprenyltransferase, EC 2.5.1.-, 2.5.1.39
   4-Hydroxybenzoate + Farnesylfarnesylgeraniol -> 3-Octaprenyl-4-hydroxybenzoate + PPi + H+  (cytosol)
   Rhea 27783, 27785; KEGG R05615; MetaNetX MNXR100566

7. 3-octaprenyl-4-hydroxybenzoate carboxy-lyase, EC 4.1.1.-
   H+ + 3-Octaprenyl-4-hydroxybenzoate -> 2-Octaprenylphenol + CO2  (cytosol)
   Rhea 27781, 27779; KEGG R04986; MetaNetX MNXR102201

8. rxn03394, EC 1.14.13.-
   NADPH + O2 + H+ + 2-Octaprenylphenol -> 2-Octaprenyl-6-hydroxyphenol + H2O + NADP  (cytosol)
   Rhea 27793, 27791; KEGG R04987; MetaNetX MNXR109272

9. S-adenosyl-L-methionine:3-(all-trans-octaprenyl)benzene-1,2-diol 2-O-methyltransferase, EC 2.1.1.222
   S-Adenosyl-L-methionine + 2-Octaprenyl-6-hydroxyphenol -> S-Adenosyl-homocysteine + H+ + 2-Octaprenyl-6-methoxyphenol  (cytosol)
   Rhea 27773, 27771; KEGG R04988; MetaNetX MNXR102170

10. Chorismate hydroxymutase, EC 5.4.99.6, 5.4.4.2
   Chorismate -> Isochorismate  (cytosol)
   Rhea 18988; KEGG R01717; MetaNetX MNXR100784

11. 2-succinyl-5-enolpyruvyl-6-hydroxy-3-cyclohexene-1-carboxylate synthase, EC 2.2.1.9
   Isochorismate + 2-Oxoglutarate + H+ -> CO2 + 2-Succinyl-5-enolpyruvyl-6-hydroxy-3-cyclohexene-1-carboxylate  (cytosol)
   Rhea 25596, 25594; KEGG R08165; MetaNetX MNXR115179, MNXR104329

12. 2-succinyl-6-hydroxy-2,4-cyclohexadiene-1-carboxylate synthase, EC 4.2.99.20
   2-Succinyl-5-enolpyruvyl-6-hydroxy-3-cyclohexene-1-carboxylate -> SHCHC + Pyruvate  (cytosol)
   Rhea 25598, 25600; KEGG R08166; MetaNetX MNXR122756, MNXR111742

13. (1R,6R)-6-hydroxy-2-succinylcyclohexa-2,4-diene-1-carboxylate hydrolyase (2-succinylbenzoate-forming), EC 4.2.1.113
   SHCHC -> H2O + Succinylbenzoate  (cytosol)
   Rhea 10197, 10199; KEGG R04031; MetaNetX MNXR108605

14. O-Succinylbenzoate:CoA ligase (AMP-forming), EC 6.2.1.26
   Succinylbenzoate + ATP + CoA -> PPi + AMP + H+ + Succinylbenzoyl-CoA  (cytosol)
   Rhea 17010, 17012; KEGG R04030; MetaNetX MNXR104612, MNXR142014

Subsystem: Ubiquinone and other terpenoid-quinone biosynthesis